iEC1364_W_p_coumarate (ivanmm25/FLYCOP_tools), a genome-scale metabolic model of an organism or community that the file does not name: subsystems with one or two reactions
The model file names no subsystems; reactions are grouped by the subsystem or pathway that their identifiers have in BiGG, VMH, KEGG or MetaCyc, so a group may be only a fragment of its pathway.

Benzoate degradation
- CoA + 3-Oxoadipyl-CoA → Acetyl-CoA + Succinyl-CoA in the cytosol. 3-oxoadipyl-CoA thiolase (EC 2.3.1.16, 2.3.1.174), encoded by ECW_m1531.

Alternate Carbon
- Trans-Aconitate ⇌ Cis-Aconitate in the cytosol. Aconitate isomerase (spontaneous) (EC 5.3.3.7), spontaneous (no gene).
- S-Adenosyl-L-methionine + Trans-Aconitate → S-Adenosyl-L-homocysteine + E-3-carboxy-2-pentenedioate 6-methyl ester in the cytosol. Trans-aconitate methyltransferase (EC 2.1.1.144), encoded by ECW_m1648.

ROS Detoxification
- 2 Hydrogen peroxide → 2 H2O + O2 in the cytosol. Catalase (EC 1.11.1.21, 1.11.1.6), encoded by ECW_m1901 or ECW_m4299. Closed in the default model.
- 2 H+ + 2 Superoxide anion → O2 + Hydrogen peroxide in the cytosol. Superoxide dismutase (EC 1.15.1.1), encoded by ECW_m4217 or ECW_m1823. Closed in the default model.

Glycine, serine and threonine metabolism
- H2O + NAD+ + Betaine aldehyde → NADH + 2 H+ + Glycine betaine in the cytosol. Betaine-aldehyde dehydrogenase (EC 1.2.1.8), encoded by ECW_m0386.

Alternate Carbon and Nitrogen source, Amines and Polyamines Metabolism
- H2O + NADP+ + Betaine aldehyde → 2 H+ + NADPH + Glycine betaine in the cytosol. Betaine-aldehyde dehydrogenase (EC 1.2.1.8), encoded by ECW_m0386.

Other Amino Acid Metabolism
- NAD+ + Choline → NADH + H+ + Betaine aldehyde in the cytosol. Choline dehydrogenase (EC 1.1.1, 1.1.1.1), encoded by ECW_m0385.

Iron uptake and metabolism
- NADPH + 2 Flavodoxin semi oxidized → NADP+ + H+ + 2 Flavodoxin reduced in the cytosol. Flavodoxin reductase (NADPH), encoded by (ECW_m0737 and ECW_m4276) or (ECW_m3148 and ECW_m4276).

Sulfite metabolism
- Thiosulfate + Hydrogen cyanide → H+ + Sulfite + Thiocyanate in the cytosol. Cyanide sulfurtransferase (EC 2.8.1.1), encoded by ECW_m3682.

Glutathione metabolism
- 2 Reduced glutathione + Hydrogen peroxide → 2 H2O + Oxidized glutathione in the cytosol. Glutathione peridoxase (EC 1.11.1.9), encoded by ECW_m1879.

Butanoate metabolism
- H2O + CO2 ⇌ H+ + Bicarbonate in the cytosol. HCO3 equilibration reaction (EC 4.2.1.1), encoded by ECW_m0123 or ECW_m0417.

Selenoamino acid metabolism
- H2O + ATP + Selenide → Phosphate + AMP + Selenophosphate in the cytosol. Selenophosphate synthase (EC 2.7.9.3), encoded by ECW_m1933.

Cofactor and Prosthetic Group Metabolism
- Hydrogen peroxide + Reduced thioredoxin → 2 H2O + Oxidized thioredoxin in the cytosol. Hydrogen peroxide reductase (thioredoxin) (EC 1.11.1.15, 1.11.1.16), encoded by (ECW_m2703 and ECW_m4079) or (ECW_m2703 and ECW_m2811) or ECW_m1879.

Nucleotides and nucleic acids
- 2 H2O + O2 + Urate → CO2 + Hydrogen peroxide + Allantoin in the cytosol. Uricase (EC 1.7.3.3), no gene assigned.

Phenylalanine metabolism
- O2 + Hydrogen + Phenylacetyl-CoA → 1,2-Dihydroxy-1,2-dihydrophenylacetyl-CoA in the cytosol. Phenylacetyl-CoA oxygenase/reductase, encoded by (ECW_m1522 and ECW_m1523 and ECW_m1524 and ECW_m1525 and ECW_m1526) or (ECW_m1522 and ECW_m1523 and ECW_m1524 and ECW_m1525).

Phenylacetyl-CoA pathway
- 2 H2O + CoA + 1,2-Dihydroxy-1,2-dihydrophenylacetyl-CoA → Acetyl-CoA + H+ + (3S)-3-Hydroxyadipyl-CoA + Hydrogen in the cytosol. 1,2-Dihydroxy-1,2-dihydrophenylacetyl-CoA Hydratase/Isomerase/Ketothiolase complex, encoded by ECW_m1521 and ECW_m1528 and ECW_m1531.

4 hydroxyphenylacetate catabolism
- O2 + 3-4-Dihydroxyphenylacetate → H+ + 2-Hydroxy-5-carboxymethylmuconate-Semialdehyde in the cytosol. 3 4 dihydroxyphenylacetate 2 3 dioxygenase (EC 1.13.11.15), encoded by ECW_m4711.

Aminosugar metabolism
- UDP-N-acetyl-D-glucosamine → UDP-N-acetyl-D-galactosamine in the cytosol. UDP-N-acetylglucosamine 4-epimerase (EC 5.1.3.2, 5.1.3.7), encoded by ECW_m2193.